Terpenoid backbone biosynthesis in Helicobacter pylori GAM260BSi
Subsystem of AGORA2 Helicobacter pylori GAM260BSi, a genome-scale metabolic model of Helicobacter pylori GAM260BSi, version 2.01. It holds 14 reactions and 9 genes.
Reactions are grouped by the subsystem they have in other AGORA2 strains.

1. 1-deoxy-D-xylulose 5-phosphate synthase, EC 4.1.3.37
   Glyceraldehyde 3-phosphate + H+ + Pyruvate -> CO2 + 1-deoxy-D-xylulose 5-phosphate  (cytoplasm)
   Genes: 1159046.3.1262.peg
   MetaNetX MNXR55306

2. 1-deoxy-D-xylulose reductoisomerase, reversible, EC 1.1.1.267
   1-deoxy-D-xylulose 5-phosphate + H+ + NADPH <-> 2-C-methyl-D-erythritol 4-phosphate + NADP+  (cytoplasm)
   Genes: HMPREF1418_RS05910 or WP_001954612.1
   MetaNetX MNXR1818

3. 2-C-methyl-D-erythritol 4-phosphate cytidylyltransferase, EC 2.7.7.60
   2-C-methyl-D-erythritol 4-phosphate + CTP + H+ -> 4-(cytidine 5-diphospho)-2-C-methyl-D-erythritol + Diphosphate  (cytoplasm)
   Genes: HMPREF1418_RS04870
   MetaNetX MNXR69431

4. 4-(cytidine 5-diphospho)-2-C-methyl-D-erythritol kinase, EC 2.7.1.148
   4-(cytidine 5-diphospho)-2-C-methyl-D-erythritol + ATP -> 2-phospho-4-(cytidine 5-diphospho)-2-C-methyl-D-erythritol + ADP + H+  (cytoplasm)
   Genes: HMPREF1418_RS07170
   MetaNetX MNXR1102

5. 2-C-methyl-D-erythritol 2,4-cyclodiphosphate synthase, EC 4.6.1.12
   2-phospho-4-(cytidine 5-diphospho)-2-C-methyl-D-erythritol -> 2-C-methyl-D-erythritol 2,4-cyclodiphosphate + CMP  (cytoplasm)
   Genes: HMPREF1418_RS04870
   MetaNetX MNXR3474

6. 2C-methyl-D-erythritol 2,4 cyclodiphosphate dehydratase, EC 1.17.7.1
   2-C-methyl-D-erythritol 2,4-cyclodiphosphate + NADH -> 1-hydroxy-2-methyl-2-(E)-butenyl 4-diphosphate + H2O + NAD+  (cytoplasm)
   Genes: HMPREF1418_RS03505
   MetaNetX MNXR55700

7. 1-hydroxy-2-methyl-2-(E)-butenyl 4-diphosphate reductase (dmpp), EC 1.17.1.2
   1-hydroxy-2-methyl-2-(E)-butenyl 4-diphosphate + H+ + NADH -> Dimethylallyl diphosphate + H2O + NAD+  (cytoplasm)
   Genes: HMPREF1418_RS06915 or WP_000403563.1
   MetaNetX MNXR68731

8. 4-hydroxy-3-methylbut-2-enyl diphosphate reductase (NADP), reversible, EC 1.17.1.2
   1-hydroxy-2-methyl-2-(E)-butenyl 4-diphosphate + H+ + NADPH <-> Dimethylallyl diphosphate + H2O + NADP+  (cytoplasm)
   Genes: WP_000403563.1 or HMPREF1418_RS06915
   MetaNetX MNXR71767

9. dimethylallyl-diphosphate:leachianone-G 2-dimethylallyltransferase
   Dimethylallyl diphosphate + Leachianone G <-> Diphosphate + Sophoraflavanone G  (cytoplasm)
   Genes: HMPREF1418_RS06665

10. 1-hydroxy-2-methyl-2-(E)-butenyl 4-diphosphate reductase (ipdp), EC 1.17.1.2
   1-hydroxy-2-methyl-2-(E)-butenyl 4-diphosphate + H+ + NADH -> H2O + Isopentenyl diphosphate + NAD+  (cytoplasm)
   Genes: WP_000403563.1 or HMPREF1418_RS06915
   MetaNetX MNXR55660

11. all-trans-Heptaprenyltransferase, EC 2.5.1.90
   all-trans-Heptaprenyl diphosphate + Isopentenyl diphosphate -> all-trans-Octaprenyl diphosphate + Diphosphate  (cytoplasm)
   MetaNetX MNXR74518

12. trans-hexaprenyltranstransferase, EC 2.5.1.30
   all-trans-Hexaprenyl diphosphate + Isopentenyl diphosphate -> all-trans-Heptaprenyl diphosphate + Diphosphate  (cytoplasm)
   MetaNetX MNXR69238

13. Hexaprenyl-pyrophosphate-synthase, EC 2.5.1.83
   Farnesyl diphosphate + 3 Isopentenyl diphosphate -> all-trans-Hexaprenyl diphosphate + 3 Diphosphate  (cytoplasm)
   MetaNetX MNXR57406

14. isopentenyl-diphosphateNAD(P)+ oxidoreductase, EC 1.17.1.2
   1-hydroxy-2-methyl-2-(E)-butenyl 4-diphosphate + H+ + NADPH -> H2O + Isopentenyl diphosphate + NADP+  (cytoplasm)
   Genes: WP_000403563.1 or HMPREF1418_RS06915
   MetaNetX MNXR57060